Pathway: beta-Alanine metabolism - Afipia carboxidovorans OM5 (Mississippi)
KEGG pathway oca00410
Organism: Afipia carboxidovorans OM5 (Mississippi) (Prokaryotes > Bacteria > Alphaproteobacteria > Afipia)
The steps and any description are KEGG's general ones. This genome's genes are matched to them by orthology.
Class: Metabolism > Metabolism of other amino acids

Reactions:
Propenoyl-CoA <=> 3-Hydroxypropionyl-CoA. 3-Hydroxypropionyl-CoA <=> Propenoyl-CoA + H2O (R03045, EC 4.2.1.17). Catalysed by 3-hydroxyacyl-CoA dehydrogenase / enoyl-CoA hydratase / 3-hydroxybutyryl-CoA epimerase: OCAR_5223.
3-Oxopropanoate => Acetyl-CoA. 3-Oxopropanoate + CoA + NAD+ <=> Acetyl-CoA + CO2 + NADH + H+ (R00705, EC 1.2.1.18, 1.2.1.27). Catalysed by malonate-semialdehyde dehydrogenase (acetylating) / methylmalonate-semialdehyde dehydrogenase: mmsA (OCAR_6889), mmsA (OCAR_7504).
3-Oxopropanoate => Acetyl-CoA. 3-Oxopropanoate + CoA + NADP+ <=> Acetyl-CoA + CO2 + NADPH + H+ (R00706, EC 1.2.1.18). Catalysed by malonate-semialdehyde dehydrogenase (acetylating) / methylmalonate-semialdehyde dehydrogenase: mmsA.
3-Oxopropanoate <=> beta-Alanine. L-Alanine + 3-Oxopropanoate <=> Pyruvate + beta-Alanine (R00907, EC 2.6.1.18). Catalysed by beta-alanine--pyruvate transaminase: OCAR_7226.
beta-Alanine => Pantothenate. ATP + (R)-Pantoate + beta-Alanine <=> AMP + Diphosphate + Pantothenate (R02473, EC 6.3.2.1). Catalysed by pantoate--beta-alanine ligase: panC (OCAR_5759).
Malonyl-CoA => Acetyl-CoA. Malonyl-CoA <=> Acetyl-CoA + CO2 (R00233, EC 4.1.1.9). Catalysed by malonyl-CoA decarboxylase: OCAR_4530, OCAR_6806.
3-Ureidopropionate <=> beta-Alanine. 3-Ureidopropionate + H2O <=> beta-Alanine + CO2 + Ammonia (R00905, EC 3.5.1.6). Catalysed by beta-ureidopropionase / N-carbamoyl-L-amino-acid hydrolase: OCAR_6699.
3-Aminopropanal => beta-Alanine. 3-Aminopropanal + NAD+ + H2O <=> beta-Alanine + NADH + H+ (R00904, EC 1.2.1.3). Catalysed by aldehyde dehydrogenase (NAD+): OCAR_5100.
4-Aminobutyraldehyde => 4-Aminobutanoate. 4-Aminobutyraldehyde + NAD+ + H2O <=> 4-Aminobutanoate + NADH + H+ (R02549, EC 1.2.1.3). Catalysed by aldehyde dehydrogenase (NAD+): OCAR_5100.
